76123.5 (emmamglass/PATHGENN): Drug metabolism - other enzymes
Organism: Hoylesella enoeca
9 reactions and 9 genes.
The model file names no subsystems; reactions are grouped by the subsystem or pathway that their identifiers have in BiGG, VMH, KEGG or MetaCyc, so a group may be only a fragment of its pathway.
Gene identifiers with a prefix, such as peo:AS203_02210, appear to be sequence matches in KEGG and can belong to other species.

1. 5-fluorouridine:phosphate alpha-D-ribosyltransferase, EC 2.4.2.3
   Ribose 1-phosphate + 5-FU → 5-Fluorouridine + Phosphate  (cytosol)
   Genes: peo:AS203_02210

2. ATP:5-fluorouridine 5'-phosphotransferase, EC 2.7.1.48
   ATP + 5-Fluorouridine ⇌ 5-Fluorouridine monophosphate + ADP + H+  (cytosol)
   Genes: peo:AS203_04540 or peo:AS203_00335

3. ATP:5-fluorodeoxyuridine 5'-phosphotransferase, EC 2.7.1.21
   Floxuridine + ATP ⇌ 5-Fluorodeoxyuridine monophosphate + ADP + H+  (cytosol)
   Genes: peo:AS203_01430

4. 6-Methylthiopurine 5'-Monophosphate Ribonucleotide:Diphosphate Phospho-D-Ribosyltransferase, EC 2.4.2.8
   6-Methylmercaptopurine + PRPP ⇌ 6-Methylthioinosine-5'-monophosphate + PPi + H+  (cytosol)
   Genes: peo:AS203_01995

5. 6-Thioinosine 5'-Monophosphate:Diphosphate Phospho-D-Ribosyltransferase, EC 2.4.2.8
   Mercaptopurine + PRPP ⇌ 6-Thioinosine 5'-monophosphate + PPi + H+  (cytosol)
   Genes: peo:AS203_01995

6. 6-thioinosine 5'-monophosphate:NAD+ oxidoreductase, EC 1.1.1.205
   H2O + NAD + 6-Thioinosine 5'-monophosphate ⇌ 6-Thioxanthine 5'-monophosphate + NADH + H+  (cytosol)
   Genes: peo:AS203_10010

7. 6-Thioxanthine 5'-Monophosphate:L-Glutamine Amido-Ligase (Amp-Forming), EC 6.3.5.2
   6-Thioxanthine 5'-monophosphate + H2O + ATP + L-Glutamine ⇌ 6-Thioguanosine monophosphate + PPi + AMP + L-Glutamate + 3 H+  (cytosol)
   Genes: peo:AS203_04955

8. 6-Thioguanosine Monophosphate:Diphosphate Phospho-D-Ribosyltransferase, EC 2.4.2.8
   Thioguanine + PRPP ⇌ PPi + H+ + 6-Thioguanosine monophosphate  (cytosol)
   Genes: peo:AS203_01995

9. 5'-deoxy-5-fluorocytidine aminohydrolase, EC 3.5.4.5
   5'-Deoxy-5-fluorocytidine + H2O + H+ ⇌ Doxifluridine + NH3  (cytosol)
   Genes: peo:AS203_06480 or dau:Daud_2046